A KEGG organism pathway
Organism: Mycobacteroides abscessus subsp. massiliense GO 06 (Prokaryotes > Bacteria > Actinomycetota > Mycobacteroides) (part 3 of 3)
The steps and any description are KEGG's general ones. This genome's genes are matched to them by orthology.

Further reactions:
* N-Acetyl-L-glutamate 5-semialdehyde <=> N-Acetyl-L-glutamate 5-phosphate. N-Acetyl-L-glutamate 5-semialdehyde + Orthophosphate + NADP+ <=> N-Acetyl-L-glutamate 5-phosphate + NADPH + H+ (R03443, EC 1.2.1.38). Catalysed by N-acetyl-gamma-glutamyl-phosphate reductase: MYCMA_1258.
* N-Methylputrescine <=> 1-Methylpyrrolinium. N-Methylputrescine + Oxygen + H+ <=> 1-Methylpyrrolinium + Hydrogen peroxide + Ammonia (R04027, EC 1.4.3.21). Catalysed by primary-amine oxidase: MYCMA_04515.
* sn-Glycerol 3-phosphate <=> Glycerone phosphate. sn-Glycerol 3-phosphate + NAD+ <=> Glycerone phosphate + NADH + H+ (R00842, EC 1.1.1.94). Catalysed by glycerol-3-phosphate dehydrogenase (NAD(P)+): MYCMA_1807, MYCMA_2175.
* sn-Glycerol 3-phosphate <=> Glycerone phosphate. sn-Glycerol 3-phosphate + NADP+ <=> Glycerone phosphate + NADPH + H+ (R00844, EC 1.1.1.94). Catalysed by glycerol-3-phosphate dehydrogenase (NAD(P)+): MYCMA_1807, MYCMA_2175.
* sn-Glycerol 3-phosphate <=> Glycerone phosphate. sn-Glycerol 3-phosphate + FAD <=> Glycerone phosphate + FADH2 (R00848, EC 1.1.5.3). Catalysed by glycerol-3-phosphate dehydrogenase: MYCMA_2008, MYCMA_2147.
* D-Ribulose 5-phosphate <=> D-Xylulose 5-phosphate (R01529, EC 5.1.3.1). Catalysed by ribulose-phosphate 3-epimerase: MYCMA_1543.
* 2-Polyprenyl-6-methoxy-1,4-benzoquinone <=> 2-Polyprenyl-3-methyl-6-methoxy-1,4-benzoquinone. 2-Polyprenyl-6-methoxy-1,4-benzoquinone + S-Adenosyl-L-methionine <=> 2-Polyprenyl-3-methyl-6-methoxy-1,4-benzoquinone + S-Adenosyl-L-homocysteine (R08774). Catalysed by demethylmenaquinone methyltransferase / 2-methoxy-6-polyprenyl-1,4-benzoquinol methylase: MYCMA_2186.
* D-Fructose 6-phosphate <=> D-Fructose 1,6-bisphosphate. ATP + D-Fructose 6-phosphate <=> ADP + D-Fructose 1,6-bisphosphate (R00756, EC 2.7.1.11). Catalysed by ATP-dependent phosphofructokinase / diphosphate-dependent phosphofructokinase: MYCMA_1838.
* D-Fructose 1,6-bisphosphate <=> Glycerone phosphate + D-Glyceraldehyde 3-phosphate (R01068, EC 4.1.2.13). Catalysed by fructose-bisphosphate aldolase, class II: MYCMA_2367.
* D-Glyceraldehyde 3-phosphate <=> Glycerone phosphate (R01015, EC 5.3.1.1). Catalysed by triosephosphate isomerase (TIM): MYCMA_1518.
* D-Glyceraldehyde 3-phosphate <=> 3-Phospho-D-glyceroyl phosphate. D-Glyceraldehyde 3-phosphate + Orthophosphate + NAD+ <=> 3-Phospho-D-glyceroyl phosphate + NADH + H+ (R01061, EC 1.2.1.12). Catalysed by glyceraldehyde 3-phosphate dehydrogenase (phosphorylating): gapA (MYCMA_1520).
* D-Glyceraldehyde 3-phosphate + D-Fructose 6-phosphate <=> D-Erythrose 4-phosphate + D-Xylulose 5-phosphate. D-Fructose 6-phosphate + D-Glyceraldehyde 3-phosphate <=> D-Erythrose 4-phosphate + D-Xylulose 5-phosphate (R01067, EC 2.2.1.1). Catalysed by transketolase: MYCMA_1510.
* D-Glyceraldehyde 3-phosphate + Sedoheptulose 7-phosphate <=> D-Xylulose 5-phosphate + D-Ribose 5-phosphate. Sedoheptulose 7-phosphate + D-Glyceraldehyde 3-phosphate <=> D-Ribose 5-phosphate + D-Xylulose 5-phosphate (R01641, EC 2.2.1.1). Catalysed by transketolase: MYCMA_1510.
* D-Ribose 5-phosphate <=> 5-Phospho-alpha-D-ribose 1-diphosphate. ATP + D-Ribose 5-phosphate <=> AMP + 5-Phospho-alpha-D-ribose 1-diphosphate (R01049, EC 2.7.6.1). Catalysed by ribose-phosphate pyrophosphokinase: MYCMA_0610.
* D-Ribose 5-phosphate <=> D-Ribulose 5-phosphate (R01056, EC 5.3.1.6). Catalysed by ribose 5-phosphate isomerase B: MYCMA_0863.
* D-Glyceraldehyde 3-phosphate + Sedoheptulose 7-phosphate <=> D-Erythrose 4-phosphate + D-Fructose 6-phosphate. Sedoheptulose 7-phosphate + D-Glyceraldehyde 3-phosphate <=> D-Erythrose 4-phosphate + D-Fructose 6-phosphate (R08575, EC 2.2.1.2). Catalysed by transaldolase: MYCMA_1511.
* D-Fructose 6-phosphate <=> D-Fructose 1,6-bisphosphate. D-Fructose 1,6-bisphosphate + H2O <=> D-Fructose 6-phosphate + Orthophosphate (R00762, EC 3.1.3.11). Catalysed by fructose-1,6-bisphosphatase II: glpX (MYCMA_0669).
* D-Fructose 6-phosphate <=> D-Fructose 1,6-bisphosphate. Diphosphate + D-Fructose 6-phosphate <=> Orthophosphate + D-Fructose 1,6-bisphosphate (R00764, EC 2.7.1.90). Catalysed by ATP-dependent phosphofructokinase / diphosphate-dependent phosphofructokinase: MYCMA_1838.
* 2-Oxoadipate <=> Glutaryl-CoA. 2-Oxoadipate + CoA + NAD+ <=> Glutaryl-CoA + CO2 + NADH + H+ (R01933, EC 1.2.1.-). Catalysed by dihydrolipoyl dehydrogenase: MYCMA_2301.
* Glutaryl-CoA <=> Crotonoyl-CoA. Glutaryl-CoA + Electron-transferring flavoprotein <=> Crotonoyl-CoA + Reduced electron-transferring flavoprotein + CO2 (R02488, EC 1.3.8.6). Catalysed by glutaryl-CoA dehydrogenase: MYCMA_0423, MYCMA_2545.
* Indole <=> L-Tryptophan. L-Serine + Indole <=> L-Tryptophan + H2O (R00674, EC 4.2.1.20). Catalysed by tryptophan synthase alpha chain: MYCMA_1432; tryptophan synthase beta chain: MYCMA_1433.
* Urea <=> Urea-1-carboxylate. ATP + Urea + HCO3- <=> ADP + Orthophosphate + Urea-1-carboxylate (R00774, EC 6.3.4.6). Catalysed by urea/guanidine carboxylase: MYCMA_2278.
* Urea-1-carboxylate <=> CO2. Urea-1-carboxylate + H2O <=> 2 CO2 + 2 Ammonia (R00005, EC 3.5.1.54). Catalysed by allophanate hydrolase: MYCMA_0852.
* L-Arginine <=> L-Citrulline. L-Arginine + H2O <=> L-Citrulline + Ammonia (R00552, EC 3.5.3.6). Catalysed by arginine deiminase: MYCMA_0589.
* L-Arginine <=> Agmatine. L-Arginine <=> Agmatine + CO2 (R00566, EC 4.1.1.19). Catalysed by arginine decarboxylase: MYCMA_1365.
* Agmatine <=> N-Carbamoylputrescine. Agmatine + H2O <=> N-Carbamoylputrescine + Ammonia (R01416, EC 3.5.3.12). Catalysed by agmatine deiminase: MYCMA_0301, MYCMA_1373.
* Propanoyl-CoA <=> (S)-Methylmalonyl-CoA. ATP + Propanoyl-CoA + HCO3- <=> ADP + Orthophosphate + (S)-Methylmalonyl-CoA (R01859, EC 6.4.1.3). Catalysed by acetyl-CoA/propionyl-CoA/long-chain acyl-CoA carboxylase, biotin carboxylase, biotin carboxyl carrier protein: MYCMA_2001; acetyl-CoA/propionyl-CoA carboxylase carboxyl transferase subunit: MYCMA_0968; propionyl-CoA/long-chain acyl-CoA carboxylase carboxyl transferase subunit: MYCMA_1993; acyl-CoA carboxylase epsilon subunit: MYCMA_05775.
* Isocitrate <=> Oxalosuccinate. Isocitrate + NADP+ <=> Oxalosuccinate + NADPH + H+ (R01899, EC 1.1.1.42). Catalysed by isocitrate dehydrogenase: MYCMA_2026.
* Oxalosuccinate <=> 2-Oxoglutarate. Oxalosuccinate <=> 2-Oxoglutarate + CO2 (R00268, EC 1.1.1.42). Catalysed by isocitrate dehydrogenase: MYCMA_2026.
* (S)-Malate <=> Oxaloacetate. (S)-Malate + Quinone <=> Oxaloacetate + Hydroquinone (R00361, EC 1.1.5.4). Catalysed by malate dehydrogenase (quinone): MYCMA_1459, MYCMA_1735.
* (S)-Malate <=> Fumarate. (S)-Malate <=> Fumarate + H2O (R01082, EC 4.2.1.2). Catalysed by fumarate hydratase, class II: MYCMA_0668.
* D-Glucose 1-phosphate <=> alpha-D-Glucose 6-phosphate (R00959, EC 5.4.2.2). Catalysed by phosphoglucomutase: MYCMA_1900.
* alpha-D-Glucose 6-phosphate <=> beta-D-Glucose 6-phosphate (R02739, EC 5.3.1.9). Catalysed by glucose-6-phosphate isomerase: pgi (MYCMA_0557).
* beta-D-Glucose 6-phosphate <=> D-Glucono-1,5-lactone 6-phosphate. beta-D-Glucose 6-phosphate + NADP+ <=> D-Glucono-1,5-lactone 6-phosphate + NADPH + H+ (R02736, EC 1.1.1.363, 1.1.1.49). Catalysed by glucose-6-phosphate 1-dehydrogenase: MYCMA_1512.
* D-Glucono-1,5-lactone 6-phosphate <=> 6-Phospho-D-gluconate. D-Glucono-1,5-lactone 6-phosphate + H2O <=> 6-Phospho-D-gluconate (R02035, EC 3.1.1.31). Catalysed by 6-phosphogluconolactonase: MYCMA_1513.
* 6-Phospho-D-gluconate <=> D-Ribulose 5-phosphate. 6-Phospho-D-gluconate + NADP+ <=> D-Ribulose 5-phosphate + CO2 + NADPH + H+ (R01528, EC 1.1.1.44). Catalysed by 6-phosphogluconate dehydrogenase: MYCMA_0003, MYCMA_1312.
* 6-Phospho-D-gluconate <=> D-Ribulose 5-phosphate. 6-Phospho-D-gluconate + NAD+ <=> D-Ribulose 5-phosphate + CO2 + NADH + H+ (R10221, EC 1.1.1.343). Catalysed by 6-phosphogluconate dehydrogenase: MYCMA_0003, MYCMA_1312.
* beta-D-Glucose 6-phosphate <=> D-Glucono-1,5-lactone 6-phosphate. beta-D-Glucose 6-phosphate + NAD+ <=> D-Glucono-1,5-lactone 6-phosphate + NADH + H+ (R10907, EC 1.1.1.363). Catalysed by glucose-6-phosphate 1-dehydrogenase: MYCMA_1512.
* alpha-D-Glucose 6-phosphate <=> beta-D-Fructose 6-phosphate (R02740, EC 5.3.1.9). Catalysed by glucose-6-phosphate isomerase: pgi.
* alpha-D-Glucose 6-phosphate <=> D-Fructose 6-phosphate (R13199, EC 5.3.1.9). Catalysed by glucose-6-phosphate isomerase: pgi.
* D-Glucose 1-phosphate <=> D-Glucose 6-phosphate (R08639, EC 5.4.2.2). Catalysed by phosphoglucomutase: MYCMA_1900.
* D-Gluconic acid <=> 6-Phospho-D-gluconate. ATP + D-Gluconic acid <=> ADP + 6-Phospho-D-gluconate (R01737, EC 2.7.1.12). Catalysed by gluconokinase: MYCMA_1996.
* D-Glucose 6-phosphate <=> D-Fructose 6-phosphate (R00771, EC 5.3.1.9). Catalysed by glucose-6-phosphate isomerase: pgi.
* D-Glucose 6-phosphate <=> 1D-myo-Inositol 3-phosphate (R07324, EC 5.5.1.4). Catalysed by myo-inositol-1-phosphate synthase: MYCMA_2654.
* 1D-myo-Inositol 3-phosphate <=> myo-Inositol. 1D-myo-Inositol 3-phosphate + H2O <=> myo-Inositol + Orthophosphate (R01187, EC 3.1.3.25). Catalysed by myo-inositol-1(or 4)-monophosphatase: MYCMA_1447, MYCMA_1658.
* Starch <=> D-Glucose 1-phosphate. Starch + Orthophosphate <=> Amylose + D-Glucose 1-phosphate (R02111, EC 2.4.1.1). Catalysed by glycogen phosphorylase: MYCMA_0795, MYCMA_0956.
* alpha,alpha-Trehalose <=> D-Glucose. alpha,alpha-Trehalose + H2O <=> 2 D-Glucose (R00010, EC 3.2.1.28). Catalysed by alpha,alpha-trehalase: MYCMA_0898.
* L-Homoserine <=> O-Succinyl-L-homoserine. Succinyl-CoA + L-Homoserine <=> CoA + O-Succinyl-L-homoserine (R01777, EC 2.3.1.46). Catalysed by homoserine O-acetyltransferase/O-succinyltransferase: MYCMA_2028.
* O-Succinyl-L-homoserine <=> Succinate + L-Cystathionine. O-Succinyl-L-homoserine + L-Cysteine <=> L-Cystathionine + Succinate (R03260, EC 2.5.1.48). Catalysed by cystathionine gamma-synthase: MYCMA_0638.
* Succinate <=> Succinyl-CoA. ATP + Succinate + CoA <=> ADP + Orthophosphate + Succinyl-CoA (R00405, EC 6.2.1.5). Catalysed by succinyl-CoA synthetase alpha subunit: MYCMA_0561; succinyl-CoA synthetase beta subunit: MYCMA_0560.
* Succinate <=> Fumarate. Quinone + Succinate <=> Hydroquinone + Fumarate (R02164, EC 1.3.5.1). Catalysed by succinate dehydrogenase flavoprotein subunit: MYCMA_2019, sdhA (MYCMA_2457); succinate dehydrogenase iron-sulfur subunit: MYCMA_2020, MYCMA_2458; succinate dehydrogenase cytochrome b subunit: MYCMA_05645; succinate dehydrogenase membrane anchor subunit: MYCMA_05640.
* L-Threonine <=> 2-Oxobutanoate. L-Threonine <=> 2-Oxobutanoate + Ammonia (R00996, EC 4.3.1.19). Catalysed by threonine dehydratase: MYCMA_0639, MYCMA_1468.
* beta-Citronellol <=> (R)-(+)-Citronellal. beta-Citronellol + NAD+ <=> (R)-(+)-Citronellal + NADH + H+ (R10125, EC 1.1.1.-). Catalysed by citronellol/citronellal dehydrogenase: MYCMA_2197.
* Penicillin <=> Penicilloic acid. Penicillin + H2O <=> Penicilloic acid (R06363, EC 3.5.2.6). Catalysed by beta-lactamase class A: MYCMA_1588.
* Fe-coproporphyrin III <=> Coproporphyrin III. Fe-coproporphyrin III + 2 H+ <=> Coproporphyrin III + Fe2+ (R11329, EC 4.99.1.9). Catalysed by protoporphyrin/coproporphyrin ferrochelatase: MYCMA_1486.
* Aminofructose 6-phosphate <=> Iminoerythrose 4-phosphate. Aminofructose 6-phosphate + D-Ribose 5-phosphate <=> Iminoerythrose 4-phosphate + Sedoheptulose 7-phosphate (R06590, EC 2.2.1.1). Catalysed by transketolase: MYCMA_1510.
* Cadaverine <=> 5-Aminopentanal. Cadaverine + H2O + Oxygen <=> 5-Aminopentanal + Ammonia + Hydrogen peroxide (R06740, EC 1.4.3.21). Catalysed by primary-amine oxidase: MYCMA_04515.
* AMP <=> ADP. ATP + AMP <=> 2 ADP (R00127, EC 2.7.4.3). Catalysed by adenylate kinase: MYCMA_2084.
* IMP <=> 1-(5'-Phosphoribosyl)-5-formamido-4-imidazolecarboxamide. IMP + H2O <=> 1-(5'-Phosphoribosyl)-5-formamido-4-imidazolecarboxamide (R01127, EC 3.5.4.10). Catalysed by phosphoribosylaminoimidazolecarboxamide formyltransferase / IMP cyclohydrolase: purH (MYCMA_0566).
* IMP <=> Xanthosine 5'-phosphate. IMP + NAD+ + H2O <=> Xanthosine 5'-phosphate + NADH + H+ (R01130, EC 1.1.1.205). Catalysed by IMP dehydrogenase: MYCMA_2044, MYCMA_2045.
* Xanthosine 5'-phosphate <=> Xanthine. Xanthosine 5'-phosphate + Diphosphate <=> Xanthine + 5-Phospho-alpha-D-ribose 1-diphosphate (R02142, EC 2.4.2.8). Catalysed by hypoxanthine phosphoribosyltransferase: MYCMA_0258.
* Xanthosine <=> Xanthine. Xanthosine + H2O <=> Xanthine + D-Ribose (R02143, EC 3.2.2.1). Catalysed by purine nucleosidase: MYCMA_2039.
* Xanthosine <=> Xanthine. Xanthosine + Orthophosphate <=> Xanthine + alpha-D-Ribose 1-phosphate (R02297, EC 2.4.2.1). Catalysed by purine-nucleoside phosphorylase: MYCMA_2012.
* L-Asparagine <=> L-Aspartate. L-Asparagine + H2O <=> L-Aspartate + Ammonia (R00485, EC 3.5.1.1). Catalysed by L-asparaginase: MYCMA_08335.
* Sulfate <=> Adenylyl sulfate. ATP + Sulfate <=> Diphosphate + Adenylyl sulfate (R00529, EC 2.7.7.4). Catalysed by bifunctional enzyme CysN/CysC: MYCMA_0848, MYCMA_2326; sulfate adenylyltransferase subunit 1: MYCMA_0903; sulfate adenylyltransferase subunit 2: MYCMA_0849, MYCMA_0904, MYCMA_2325.
* L-Asparagine <=> L-Aspartate. ATP + L-Aspartate + L-Glutamine + H2O <=> AMP + Diphosphate + L-Asparagine + L-Glutamate (R00578, EC 6.3.5.4). Catalysed by asparagine synthase (glutamine-hydrolysing): MYCMA_1025.
* Ethanol <=> Acetaldehyde. Ethanol + NADP+ <=> Acetaldehyde + NADPH + H+ (R00746, EC 1.1.1.2). Catalysed by alcohol dehydrogenase (NADP+): MYCMA_1873.
* Ethanol <=> Acetaldehyde. Ethanol + NAD+ <=> Acetaldehyde + NADH + H+ (R00754, EC 1.1.1.1). Catalysed by S-(hydroxymethyl)glutathione dehydrogenase / alcohol dehydrogenase: MYCMA_2521; alcohol dehydrogenase, propanol-preferring: MYCMA_08665.
* 5-Phosphoribosylamine <=> 5-Phospho-alpha-D-ribose 1-diphosphate. 5-Phosphoribosylamine + Diphosphate + L-Glutamate <=> L-Glutamine + 5-Phospho-alpha-D-ribose 1-diphosphate + H2O (R01072, EC 2.4.2.14). Catalysed by amidophosphoribosyltransferase: MYCMA_0377.
* L-Leucine <=> 4-Methyl-2-oxopentanoate. L-Leucine + 2-Oxoglutarate <=> 4-Methyl-2-oxopentanoate + L-Glutamate (R01090, EC 2.6.1.42). Catalysed by branched-chain amino acid aminotransferase: MYCMA_1015.
* Butanoyl-CoA <=> Crotonoyl-CoA. Butanoyl-CoA + FAD <=> FADH2 + Crotonoyl-CoA (R01175, EC 1.3.3.6, 1.3.8.7). Catalysed by acyl-CoA oxidase: MYCMA_05880; acyl-CoA dehydrogenase: MYCMA_0138, MYCMA_0170, MYCMA_0573, MYCMA_05755, MYCMA_06100, MYCMA_0961, MYCMA_1921, MYCMA_2657.
* beta-D-Glucose <=> beta-D-Glucose 6-phosphate. Polyphosphate + beta-D-Glucose <=> Polyphosphate + beta-D-Glucose 6-phosphate (R02187, EC 2.7.1.63). Catalysed by polyphosphate glucokinase: MYCMA_1659.
* Apo-[acyl-carrier protein] <=> Acyl-carrier protein. CoA + Apo-[acyl-carrier protein] <=> Adenosine 3',5'-bisphosphate + Acyl-carrier protein (R01625, EC 2.7.8.7). Catalysed by holo-[acyl-carrier protein] synthase: MYCMA_0827; enterobactin synthetase component D / holo-[acyl-carrier protein] synthase: MYCMA_07115.
* (S)-3-Hydroxybutanoyl-CoA <=> Acetoacetyl-CoA. (S)-3-Hydroxybutanoyl-CoA + NAD+ <=> Acetoacetyl-CoA + NADH + H+ (R01975, EC 1.1.1.35). Catalysed by 3-hydroxyacyl-CoA dehydrogenase / enoyl-CoA hydratase / 3-hydroxybutyryl-CoA epimerase: MYCMA_0437.
* alpha-D-Glucose <=> alpha-D-Glucose 6-phosphate. Polyphosphate + alpha-D-Glucose <=> Polyphosphate + alpha-D-Glucose 6-phosphate (R02189, EC 2.7.1.63). Catalysed by polyphosphate glucokinase: MYCMA_1659.
* N-Acetylornithine <=> N-Acetyl-L-glutamate 5-semialdehyde. N-Acetylornithine + 2-Oxoglutarate <=> N-Acetyl-L-glutamate 5-semialdehyde + L-Glutamate (R02283, EC 2.6.1.11). Catalysed by acetylornithine/N-succinyldiaminopimelate aminotransferase: MYCMA_1261.
* Prunasin <=> Mandelonitrile. Prunasin + H2O <=> Mandelonitrile + D-Glucose (R02558, EC 3.2.1.21). Catalysed by beta-glucosidase: MYCMA_1752.
* Long-chain acyl-CoA <=> Long-chain alcohol. Long-chain acyl-CoA + 2 NADPH + 2 H+ <=> Long-chain alcohol + 2 NADP+ + CoA (R10104, EC 1.2.1.84). Catalysed by alcohol-forming fatty acyl-CoA reductase: MYCMA_2038.
* Long-chain alcohol <=> Wax ester. Long-chain acyl-CoA + Long-chain alcohol <=> CoA + Wax ester (R13459, EC 2.3.1.75). Catalysed by wax synthase / diacylglycerol O-acyltransferase: MYCMA_0248, MYCMA_03705, MYCMA_0993, MYCMA_1951, MYCMA_2205.
* (R,R)-Butane-2,3-diol <=> (R)-Acetoin. (R,R)-Butane-2,3-diol + NAD+ <=> (R)-Acetoin + NADH + H+ (R02946, EC 1.1.1.4). Catalysed by meso-butanediol dehydrogenase / (S,S)-butanediol dehydrogenase / diacetyl reductase: MYCMA_0368.
* Prunasin <=> Amygdalin. Prunasin + D-Glucose <=> Amygdalin + H2O (R02985, EC 3.2.1.21). Catalysed by beta-glucosidase: MYCMA_1752.
* (S)-3-Hydroxybutanoyl-CoA <=> Crotonoyl-CoA. (S)-3-Hydroxybutanoyl-CoA <=> Crotonoyl-CoA + H2O (R03026, EC 4.2.1.17). Catalysed by enoyl-CoA hydratase: MYCMA_0628, MYCMA_1496, MYCMA_1864; 3-hydroxyacyl-CoA dehydrogenase / enoyl-CoA hydratase / 3-hydroxybutyryl-CoA epimerase: MYCMA_0437.
* (S)-2-Methylbutanoyl-CoA <=> 2-Methylbut-2-enoyl-CoA. (S)-2-Methylbutanoyl-CoA + Acceptor <=> 2-Methylbut-2-enoyl-CoA + Reduced acceptor (R03172, EC 1.3.8.5, 1.3.8.7). Catalysed by acyl-CoA dehydrogenase: MYCMA_0138, MYCMA_0170, MYCMA_0573, MYCMA_05755, MYCMA_06100, MYCMA_0961, MYCMA_1921, MYCMA_2657; short-chain 2-methylacyl-CoA dehydrogenase: MYCMA_2510.
* Links (S)-2-Methylbutanoyl-CoA and CoA. (S)-2-Methylbutanoyl-CoA + Enzyme N6-(dihydrolipoyl)lysine <=> CoA + [Dihydrolipoyllysine-residue (2-methylpropanoyl)transferase] S-(2-methylbutanoyl)dihydrolipoyllysine (R03174, EC 2.3.1.168). Catalysed by 2-oxoisovalerate dehydrogenase E2 component (dihydrolipoyl transacylase): MYCMA_2660.
* (S,S)-Butane-2,3-diol <=> (S)-Acetoin. (S,S)-Butane-2,3-diol + NAD+ <=> (S)-Acetoin + NADH + H+ (R03707, EC 1.1.1.76). Catalysed by meso-butanediol dehydrogenase / (S,S)-butanediol dehydrogenase / diacetyl reductase: MYCMA_0368.
* 5-Phosphoribosylamine <=> 5'-Phosphoribosylglycinamide. ATP + 5-Phosphoribosylamine + Glycine <=> ADP + Orthophosphate + 5'-Phosphoribosylglycinamide (R04144, EC 6.3.4.13). Catalysed by phosphoribosylamine---glycine ligase: MYCMA_0363.
* 5'-Phosphoribosylglycinamide <=> 5'-Phosphoribosyl-N-formylglycinamide. 10-Formyltetrahydrofolate + 5'-Phosphoribosylglycinamide <=> Tetrahydrofolate + 5'-Phosphoribosyl-N-formylglycinamide (R04325, EC 2.1.2.2). Catalysed by phosphoribosylglycinamide formyltransferase 1: MYCMA_0565.
* 5'-Phosphoribosyl-N-formylglycinamide <=> 2-(Formamido)-N1-(5'-phosphoribosyl)acetamidine. ATP + 5'-Phosphoribosyl-N-formylglycinamide + L-Glutamine + H2O <=> ADP + Orthophosphate + 2-(Formamido)-N1-(5'-phosphoribosyl)acetamidine + L-Glutamate (R04463, EC 6.3.5.3). Catalysed by phosphoribosylformylglycinamidine synthase subunit PurS: MYCMA_12425; phosphoribosylformylglycinamidine synthase subunit PurQ / glutaminase: MYCMA_0372; phosphoribosylformylglycinamidine synthase subunit PurL: MYCMA_0376.
* 2-(Formamido)-N1-(5'-phosphoribosyl)acetamidine <=> Aminoimidazole ribotide. ATP + 2-(Formamido)-N1-(5'-phosphoribosyl)acetamidine <=> ADP + Orthophosphate + Aminoimidazole ribotide (R04208, EC 6.3.3.1). Catalysed by phosphoribosylformylglycinamidine cyclo-ligase: MYCMA_0386.
* Aminoimidazole ribotide <=> 5-Carboxyamino-1-(5-phospho-D-ribosyl)imidazole. ATP + Aminoimidazole ribotide + HCO3- <=> ADP + Orthophosphate + 5-Carboxyamino-1-(5-phospho-D-ribosyl)imidazole (R07404, EC 6.3.4.18). Catalysed by 5-(carboxyamino)imidazole ribonucleotide synthase: MYCMA_1987.
* 5-Carboxyamino-1-(5-phospho-D-ribosyl)imidazole <=> 1-(5-Phospho-D-ribosyl)-5-amino-4-imidazolecarboxylate (R07405, EC 5.4.99.18). Catalysed by 5-(carboxyamino)imidazole ribonucleotide mutase: MYCMA_1986.
* 1-(5-Phospho-D-ribosyl)-5-amino-4-imidazolecarboxylate <=> 1-(5'-Phosphoribosyl)-5-amino-4-(N-succinocarboxamide)-imidazole. ATP + 1-(5-Phospho-D-ribosyl)-5-amino-4-imidazolecarboxylate + L-Aspartate <=> ADP + Orthophosphate + 1-(5'-Phosphoribosyl)-5-amino-4-(N-succinocarboxamide)-imidazole (R04591, EC 6.3.2.6). Catalysed by phosphoribosylaminoimidazole-succinocarboxamide synthase: MYCMA_0366.
* 1-(5'-Phosphoribosyl)-5-amino-4-(N-succinocarboxamide)-imidazole <=> 1-(5'-Phosphoribosyl)-5-amino-4-imidazolecarboxamide. 1-(5'-Phosphoribosyl)-5-amino-4-(N-succinocarboxamide)-imidazole <=> Fumarate + 1-(5'-Phosphoribosyl)-5-amino-4-imidazolecarboxamide (R04559, EC 4.3.2.2). Catalysed by adenylosuccinate lyase: MYCMA_0365.
* 1-(5'-Phosphoribosyl)-5-amino-4-imidazolecarboxamide <=> 1-(5'-Phosphoribosyl)-5-formamido-4-imidazolecarboxamide. 10-Formyltetrahydrofolate + 1-(5'-Phosphoribosyl)-5-amino-4-imidazolecarboxamide <=> Tetrahydrofolate + 1-(5'-Phosphoribosyl)-5-formamido-4-imidazolecarboxamide (R04560, EC 2.1.2.3). Catalysed by phosphoribosylaminoimidazolecarboxamide formyltransferase / IMP cyclohydrolase: purH.
* 5'-Phosphoribosylglycinamide <=> 5'-Phosphoribosyl-N-formylglycinamide. Formate + ATP + 5'-Phosphoribosylglycinamide <=> ADP + Orthophosphate + 5'-Phosphoribosyl-N-formylglycinamide (R06974, EC 6.3.1.21). Catalysed by phosphoribosylglycinamide formyltransferase 2: MYCMA_0633, MYCMA_2364.
* (2S,3S)-3-Hydroxy-2-methylbutanoyl-CoA <=> 2-Methylacetoacetyl-CoA. (2S,3S)-3-Hydroxy-2-methylbutanoyl-CoA + NAD+ <=> 2-Methylacetoacetyl-CoA + NADH + H+ (R04203, EC 1.1.1.35). Catalysed by 3-hydroxyacyl-CoA dehydrogenase / enoyl-CoA hydratase / 3-hydroxybutyryl-CoA epimerase: MYCMA_0437.
* (2S,3S)-3-Hydroxy-2-methylbutanoyl-CoA <=> 2-Methylbut-2-enoyl-CoA. (2S,3S)-3-Hydroxy-2-methylbutanoyl-CoA <=> 2-Methylbut-2-enoyl-CoA + H2O (R04204, EC 4.2.1.17). Catalysed by enoyl-CoA hydratase: MYCMA_0628, MYCMA_1496, MYCMA_1864; 3-hydroxyacyl-CoA dehydrogenase / enoyl-CoA hydratase / 3-hydroxybutyryl-CoA epimerase: MYCMA_0437.
* 2-Octaprenyl-6-methoxy-1,4-benzoquinone <=> 2-Octaprenyl-3-methyl-6-methoxy-1,4-benzoquinone. 2-Octaprenyl-6-methoxy-1,4-benzoquinone + S-Adenosyl-L-methionine <=> 2-Octaprenyl-3-methyl-6-methoxy-1,4-benzoquinone + S-Adenosyl-L-homocysteine (R04990). Catalysed by demethylmenaquinone methyltransferase / 2-methoxy-6-polyprenyl-1,4-benzoquinol methylase: MYCMA_2186.
* dTDP-6-deoxy-beta-L-talose <=> dTDP-L-rhamnose (R10279, EC 5.1.3.25). Catalysed by dTDP-L-rhamnose 4-epimerase: MYCMA_2288.
* meso-2,3-Butanediol <=> (R)-Acetoin. meso-2,3-Butanediol + NAD+ <=> (R)-Acetoin + NADH + H+ (R10505, EC 1.1.1.-). Catalysed by meso-butanediol dehydrogenase / (S,S)-butanediol dehydrogenase / diacetyl reductase: MYCMA_0368.
* Very-long-chain acyl-CoA <=> Very-long-chain alpha-carboxyacyl-CoA. ATP + Very-long-chain acyl-CoA + HCO3- <=> ADP + Orthophosphate + Very-long-chain alpha-carboxyacyl-CoA (R13256, EC 6.4.1.-). Catalysed by acetyl-CoA/propionyl-CoA/long-chain acyl-CoA carboxylase, biotin carboxylase, biotin carboxyl carrier protein: MYCMA_2001; long-chain acyl-CoA carboxylase carboxyl transferase subunit: MYCMA_0109; propionyl-CoA/long-chain acyl-CoA carboxylase carboxyl transferase subunit: MYCMA_1993; acyl-CoA carboxylase epsilon subunit: MYCMA_05775.
* Bilirubin <=> Biliverdin. Bilirubin + Oxidised coenzyme F420-(gamma-Glu)n <=> Biliverdin + Reduced coenzyme F420-(gamma-Glu)n (R12481, EC 1.3.98.-). Catalysed by F420H(2)-dependent biliverdin reductase: MYCMA_1164.
* Links Long-chain (3R)-3-hydroxyacyl-[acyl-carrier protein] and Long-chain trans-2-enoyl-[acyl-carrier protein]. Long-chain (3R)-3-hydroxyacyl-[acyl-carrier protein] <=> Long-chain trans-2-enoyl-[acyl-carrier protein] + H2O (R13260, EC 4.2.1.-). Catalysed by meromycolic acid (3R)-3-hydroxyacyl-[acyl-carrier protein] dehydratase HadA: MYCMA_2161; meromycolic acid (3R)-3-hydroxyacyl-[acyl-carrier protein] dehydratase HadB: MYCMA_05235; meromycolic acid (3R)-3-hydroxyacyl-[acyl-carrier protein] dehydratase HadAB: MYCMA_02975.
* Links Very-long-chain (3R)-3-hydroxyacyl-[acyl-carrier protein] and Very-long-chain 3-oxoacyl-[acyl-carrier protein]. Very-long-chain (3R)-3-hydroxyacyl-[acyl-carrier protein] + NADP+ <=> Very-long-chain 3-oxoacyl-[acyl-carrier protein] + NADPH + H+ (R13263, EC 1.1.1.-). Catalysed by meromycolic acid 3-oxoacyl-[acyl-carrier protein] reductase: MYCMA_08295.
* Links Very-long-chain (3R)-3-hydroxyacyl-[acyl-carrier protein] and Very-long-chain trans-2-enoyl-[acyl-carrier protein]. Very-long-chain (3R)-3-hydroxyacyl-[acyl-carrier protein] <=> Very-long-chain trans-2-enoyl-[acyl-carrier protein] + H2O (R13264, EC 4.2.1.-). Catalysed by meromycolic acid (3R)-3-hydroxyacyl-[acyl-carrier protein] dehydratase HadA: MYCMA_2161; meromycolic acid (3R)-3-hydroxyacyl-[acyl-carrier protein] dehydratase HadB: MYCMA_05235; meromycolic acid (3R)-3-hydroxyacyl-[acyl-carrier protein] dehydratase HadAB: MYCMA_02975.
* Links Very-long-chain acyl-[acyl-carrier protein] and Very-long-chain trans-2-enoyl-[acyl-carrier protein]. Very-long-chain acyl-[acyl-carrier protein] + NAD+ <=> Very-long-chain trans-2-enoyl-[acyl-carrier protein] + NADH + H+ (R13265, EC 1.3.1.118). Catalysed by meromycolic acid enoyl-[acyl-carrier protein] reductase: MYCMA_1487.
* Meromycolic acid <=> Meromycoloyl-[acp Pks13]. ATP + Meromycolic acid + Acyl-carrier protein <=> AMP + Diphosphate + Meromycoloyl-[acp Pks13] (R13274, EC 6.2.1.-). Catalysed by fatty acyl-AMP ligase FadD32: MYCMA_0107.
* Trehalose mycolic-beta-ketoester <=> Trehalose monomycolate. Trehalose monomycolate + NADP+ <=> Trehalose mycolic-beta-ketoester + NADPH + H+ (R13276). Catalysed by mycolic acid reductase: MYCMA_0844.
* Trehalose monomycolate <=> Trehalose dimycolate + alpha,alpha-Trehalose. 2 Trehalose monomycolate <=> alpha,alpha-Trehalose + Trehalose dimycolate (R13277, EC 2.3.1.122). Catalysed by diacylglycerol O-acyltransferase / trehalose O-mycolyltransferase / mycolyltransferase Ag85: MYCMA_0104, MYCMA_0105, MYCMA_0106, MYCMA_0865.
* Trehalose dimycolate <=> Mycolic acid. Trehalose dimycolate + H2O <=> Mycolic acid + Trehalose monomycolate (R13279). Catalysed by trehalose dimycolate hydrolase: MYCMA_2073.
* UDP-glucose <=> D-Glucose 1-phosphate. UTP + D-Glucose 1-phosphate <=> Diphosphate + UDP-glucose (R00289, EC 2.7.7.9). Catalysed by UTP--glucose-1-phosphate uridylyltransferase: MYCMA_0581.
* UDP-glucose <=> Amylose. UDP-glucose + Amylose <=> UDP + Amylose (R00292, EC 2.4.1.11). Catalysed by glycogen synthase: MYCMA_1858.
* D-Fructose <=> D-Fructose 6-phosphate. ATP + D-Fructose <=> ADP + D-Fructose 6-phosphate (R00760, EC 2.7.1.4). Catalysed by fructokinase: MYCMA_13280.
* Sucrose <=> D-Fructose. Sucrose + H2O <=> D-Fructose + D-Glucose (R00801, EC 3.2.1.20). Catalysed by alpha-glucosidase: MYCMA_0857.
* UDP-glucose <=> alpha,alpha'-Trehalose 6-phosphate. UDP-glucose + alpha-D-Glucose 6-phosphate <=> UDP + alpha,alpha'-Trehalose 6-phosphate (R02737, EC 2.4.1.15). Catalysed by trehalose 6-phosphate synthase: MYCMA_2308.
* (S)-3-Methyl-2-oxopentanoic acid + Enzyme N6-(lipoyl)lysine <=> [Dihydrolipoyllysine-residue (2-methylpropanoyl)transferase] S-(2-methylbutanoyl)dihydrolipoyllysine + CO2 (R04225, EC 1.2.4.4). Catalysed by 2-oxoisovalerate dehydrogenase E1 component subunit alpha: MYCMA_2662; 2-oxoisovalerate dehydrogenase E1 component subunit beta: MYCMA_2661.
* Enzyme N6-(dihydrolipoyl)lysine + NAD+ <=> Enzyme N6-(lipoyl)lysine + NADH + H+ (R07618, EC 1.8.1.4). Catalysed by dihydrolipoyl dehydrogenase: MYCMA_2301.
* Long-chain acyl-[acyl-carrier protein] + NAD+ <=> Long-chain trans-2-enoyl-[acyl-carrier protein] + NADH + H+ (R13261, EC 1.3.1.118). Catalysed by meromycolic acid enoyl-[acyl-carrier protein] reductase: MYCMA_1487.

Other genes on the map:
* MYCMA_09920: lysine/ornithine N-monooxygenase [K10531; EC 1.14.13.195, 1.14.13.196]
* MYCMA_0605: 3-oxoacyl-ACP synthase [K11608; EC 2.3.1.301]
* MYCMA_1374: hydrolase [K12251; EC 3.5.1.53]
* MYCMA_13665: polyketide synthase [K12437]
* MYCMA_1134: cytochrome P450 [K21164]

The pathway described above: Biosynthesis of secondary metabolites - Mycobacteroides abscessus subsp. massiliense GO 06
KEGG pathway mmv01110

Modules complete in this genome:
* Valine/isoleucine biosynthesis, pyruvate => valine / 2-oxobutanoate => isoleucine (M00019)
* C10-C20 isoprenoid biosynthesis, bacteria (M00364)
* C10-C20 isoprenoid biosynthesis, archaea (M00365)
* Histidine biosynthesis, PRPP => histidine (M00026)
* Pantothenate biosynthesis, valine/L-aspartate => pantothenate (M00119)
* Threonine biosynthesis, aspartate => homoserine => threonine (M00018)
* C5 isoprenoid biosynthesis, non-mevalonate pathway (M00096)
* Leucine biosynthesis, 2-oxoisovalerate => 2-oxoisocaproate (M00432)
* Siroheme biosynthesis, glutamyl-tRNA => siroheme (M00846)
* dTDP-L-Rha biosynthesis, Glc-1P => dTDP-L-Rha (M00793)
* Kanosamine biosynthesis, glucose-6P => kanosamine (M00877)
* Ergothioneine biosynthesis, bacteria, histidine => ergothioneine (M01062)
* Ornithine-ammonia cycle (M00978)

Related pathways:
* Glycolysis / Gluconeogenesis; Citrate cycle (TCA cycle); Pentose phosphate pathway; Ascorbate and aldarate metabolism; Mycolic acid biosynthesis; Steroid biosynthesis; Ubiquinone and other terpenoid-quinone biosynthesis; Arginine biosynthesis; Purine metabolism; Alanine, aspartate and glutamate metabolism; Glycine, serine and threonine metabolism; Monobactam biosynthesis; Cysteine and methionine metabolism; Valine, leucine and isoleucine degradation; Valine, leucine and isoleucine biosynthesis; Lysine biosynthesis; Carbapenem biosynthesis; Histidine metabolism; Tryptophan metabolism; Phenylalanine, tyrosine and tryptophan biosynthesis; Phenazine biosynthesis; Cyanoamino acid metabolism; Starch and sucrose metabolism; Streptomycin biosynthesis; Polyketide sugar unit biosynthesis; Acarbose and validamycin biosynthesis; Glycerophospholipid metabolism; alpha-Linolenic acid metabolism; Glyoxylate and dicarboxylate metabolism; Butanoate metabolism; Riboflavin metabolism; Pantothenate and CoA biosynthesis; Porphyrin metabolism; Terpenoid backbone biosynthesis; Biosynthesis of various antibiotics; Biosynthesis of various plant secondary metabolites; Biosynthesis of siderophore group nonribosomal peptides; Biosynthesis of type II polyketide products
